One subsystem of Path2Models BMID000000142010, a genome-scale metabolic model of Rhizobium etli (strain CIAT 652): 10 reactions and 15 genes.
The model assigns no subsystems; reactions are grouped by the KEGG pathway of their KEGG reaction, so a group may be only a fragment of its pathway. Arrows are two-way because the pipeline did not curate directions.

1. 5,10-Methylenetetrahydrofolate:glycine hydroxymethyltransferase, EC 2.1.2.1
   (6R)-5,10-methylenetetrahydrofolate + H2O + glycine <=> L-serine + (6S)-5,6,7,8-tetrahydrofolate  (intracellular)
   Genes: RHECIAT_CH0001578 or RHECIAT_CH0002350 or MetaCyc_GH4T_1577_MONOMER or MetaCyc_GH4T_2059_MONOMER
   KEGG R00945

2. (5-Glutamyl)-peptide:amino-acid 5-glutamyltransferase, EC 2.3.2.2
   H2O + gamma-Glutamyl-beta-cyanoalanine <=> H(+) + 3-cyano-L-alaninate + L-glutamate  (intracellular)
   Genes: RHECIAT_CH0002204 or RHECIAT_CH0003786
   KEGG R03970

3. gamma-Glutamyl-beta-aminopropiononitrile amidohydrolase, EC 2.3.2.2
   H2O + gamma-glutamyl-beta-aminopropiononitrile <=> β-aminopropionitrile + L-glutamate  (intracellular)
   Genes: RHECIAT_CH0002204 or RHECIAT_CH0003786
   KEGG R03971

4. RXN-5341.c, EC 3.2.1.21
   H2O + linamarin <=> beta-D-glucose + 2-hydroxy-2-methylpropanenitrile  (intracellular)
   Genes: RHECIAT_CH0003911 or RHECIAT_PB0000060 or RHECIAT_PC0000698 or MetaCyc_GH4T_5116_MONOMER or MetaCyc_GH4T_5466_MONOMER or MetaCyc_GH4T_3910_MONOMER
   KEGG R10040

5. RXN-9674.c, EC 3.2.1.21
   beta-D-glucose + (2R)-2-hydroxy-2-methylbutanenitrile <=> lotaustralin + H2O  (intracellular)
   Genes: RHECIAT_CH0003911 or RHECIAT_PB0000060 or RHECIAT_PC0000698 or MetaCyc_GH4T_5116_MONOMER or MetaCyc_GH4T_5466_MONOMER or MetaCyc_GH4T_3910_MONOMER
   KEGG R10039

6. RXN-9588.c, EC 3.2.1.-, 3.2.1.21
   H2O + dhurrin <=> beta-D-glucose + (S)-4-hydroxymandelonitrile  (intracellular)
   Genes: RHECIAT_CH0003911 or RHECIAT_PB0000060 or RHECIAT_PC0000698
   KEGG R10035

7. amygdalin beta-glucosidase, EC 3.2.1.117, 3.2.1.21
   H2O + (R)-amygdalin <=> (R)-prunasin + D-glucopyranose  (intracellular)
   Genes: RHECIAT_CH0003911 or RHECIAT_PB0000060 or RHECIAT_PC0000698
   KEGG R02985

8. (R)-Prunasin beta-D-glucohydrolase, EC 3.2.1.118, 3.2.1.21
   H2O + (R)-prunasin <=> mandelonitrile + D-glucopyranose  (intracellular)
   Genes: RHECIAT_CH0003911 or RHECIAT_PB0000060 or RHECIAT_PC0000698
   KEGG R02558

9. Formamide amidohydrolase, EC 3.5.1.49
   formamide + H2O <=> NH4(+) + formate  (intracellular)
   Genes: MetaCyc_GH4T_4657_MONOMER
   KEGG R00524

10. L-Asparagine amidohydrolase, EC 3.5.1.1, 3.5.1.38, 3.5.5.4
   NH4(+) + L-aspartate(1-) <=> L-asparagine zwitterion + H2O  (intracellular)
   Genes: MetaCyc_GH4T_6068_MONOMER or MetaCyc_GH4T_1229_MONOMER
   KEGG R00485

Genes: RHECIAT_CH0001578, RHECIAT_CH0002350, MetaCyc_GH4T_1577_MONOMER, MetaCyc_GH4T_2059_MONOMER, RHECIAT_CH0002204, RHECIAT_CH0003786, RHECIAT_CH0003911, RHECIAT_PB0000060, RHECIAT_PC0000698, MetaCyc_GH4T_5116_MONOMER, MetaCyc_GH4T_5466_MONOMER, MetaCyc_GH4T_3910_MONOMER, MetaCyc_GH4T_4657_MONOMER, MetaCyc_GH4T_6068_MONOMER, MetaCyc_GH4T_1229_MONOMER

Subsystem: Cyanoamino acid metabolism